One subsystem of AGORA2 Yersinia enterocolitica subsp palearctica YE 150, a genome-scale metabolic model of Yersinia enterocolitica subsp palearctica YE 150, version 2.01: 19 reactions and 18 genes.

1. 1-deoxy-D-xylulose 5-phosphate synthase, EC 4.1.3.37
   Glyceraldehyde 3-phosphate + H+ + Pyruvate => CO2 + 1-deoxy-D-xylulose 5-phosphate  (cytosol)
   Genes: 1329366.3.2061.peg

2. 1-deoxy-D-xylulose reductoisomerase, reversible, EC 1.1.1.267
   1-deoxy-D-xylulose 5-phosphate + H+ + NADPH <=> 2-C-methyl-D-erythritol 4-phosphate + NADP+  (cytosol)
   Genes: YE150_RS01170 or WP_005176851.1

3. 2-C-methyl-D-erythritol 4-phosphate cytidylyltransferase, EC 2.7.7.60
   2-C-methyl-D-erythritol 4-phosphate + CTP + H+ => 4-(cytidine 5-diphospho)-2-C-methyl-D-erythritol + Diphosphate  (cytosol)
   Genes: YE150_RS09710 or WP_005163297.1

4. 4-(cytidine 5-diphospho)-2-C-methyl-D-erythritol kinase, EC 2.7.1.148
   4-(cytidine 5-diphospho)-2-C-methyl-D-erythritol + ATP => 2-phospho-4-(cytidine 5-diphospho)-2-C-methyl-D-erythritol + ADP + H+  (cytosol)
   Genes: YE150_RS14340

5. 2-C-methyl-D-erythritol 2,4-cyclodiphosphate synthase, EC 4.6.1.12
   2-phospho-4-(cytidine 5-diphospho)-2-C-methyl-D-erythritol => 2-C-methyl-D-erythritol 2,4-cyclodiphosphate + CMP  (cytosol)
   Genes: WP_005163296.1 or YE150_RS09715

6. 2C-methyl-D-erythritol 2,4 cyclodiphosphate dehydratase, EC 1.17.7.1
   2-C-methyl-D-erythritol 2,4-cyclodiphosphate + NADH => 1-hydroxy-2-methyl-2-(E)-butenyl 4-diphosphate + H2O + NAD+  (cytosol)
   Genes: YE150_RS00240

7. 1-hydroxy-2-methyl-2-(E)-butenyl 4-diphosphate reductase (dmpp), EC 1.17.1.2
   1-hydroxy-2-methyl-2-(E)-butenyl 4-diphosphate + H+ + NADH => Dimethylallyl diphosphate + H2O + NAD+  (cytosol)
   Genes: YE150_RS02355 or WP_005156998.1

8. Dimethylallyl-diphosphate:aspulvinone-E dimethylallyltransferase
   Aspulvinone E + 2 Dimethylallyl diphosphate <=> Aspulvinone H + 2 Diphosphate  (cytosol)
   Genes: YE150_RS07560

9. 4-hydroxy-3-methylbut-2-enyl diphosphate reductase (NADP), reversible, EC 1.17.1.2
   1-hydroxy-2-methyl-2-(E)-butenyl 4-diphosphate + H+ + NADPH <=> Dimethylallyl diphosphate + H2O + NADP+  (cytosol)
   Genes: WP_005156998.1 or YE150_RS02355

10. dimethylallyl-diphosphate:leachianone-G 2-dimethylallyltransferase
   Dimethylallyl diphosphate + Leachianone G <=> Diphosphate + Sophoraflavanone G  (cytosol)
   Genes: YE150_RS03495

11. dimethylallyl-diphosphate:naringenin 8-dimethylallyltransferase
   Dimethylallyl diphosphate + Naringenin <=> Flavaprenin + Diphosphate  (cytosol)
   Genes: WP_005163872.1 or YE150_RS07275

12. 1-hydroxy-2-methyl-2-(E)-butenyl 4-diphosphate reductase (ipdp), EC 1.17.1.2
   1-hydroxy-2-methyl-2-(E)-butenyl 4-diphosphate + H+ + NADH => H2O + Isopentenyl diphosphate + NAD+  (cytosol)
   Genes: WP_005156998.1 or YE150_RS02355

13. geranylgeranyltranstransferase, EC 2.5.1.81
   2-trans,6-trans,10-trans-geranylgeranyl diphosphate(3-) + Isopentenyl diphosphate => all-trans-Pentaprenyl diphosphate + Diphosphate  (cytosol)
   Genes: WP_005156295.1 or YE150_RS03290

14. trans-pentaprenyltranstransferase, EC 2.5.1.90
   Isopentenyl diphosphate + all-trans-Pentaprenyl diphosphate => all-trans-Hexaprenyl diphosphate + Diphosphate  (cytosol)
   Genes: WP_005156295.1 or YE150_RS03290

15. trans-hexaprenyltranstransferase, EC 2.5.1.30
   all-trans-Hexaprenyl diphosphate + Isopentenyl diphosphate => all-trans-Heptaprenyl diphosphate + Diphosphate  (cytosol)
   Genes: WP_005156295.1 or YE150_RS03290

16. all-trans-Heptaprenyltransferase, EC 2.5.1.90
   all-trans-Heptaprenyl diphosphate + Isopentenyl diphosphate => all-trans-Octaprenyl diphosphate + Diphosphate  (cytosol)
   Genes: WP_005156295.1 or YE150_RS03290

17. isopentenyl-diphosphateNAD(P)+ oxidoreductase, EC 1.17.1.2
   1-hydroxy-2-methyl-2-(E)-butenyl 4-diphosphate + H+ + NADPH => H2O + Isopentenyl diphosphate + NADP+  (cytosol)
   Genes: YE150_RS02355 or WP_005156998.1

18. S-prenyl-L-cysteine:oxygen oxidoreductase
   H2O + O2 + Prenyl-L-cysteine => L-cysteine + Hydrogen peroxide + Prenal  (cytosol)
   Genes: WP_005181201.1

19. solanesyl-diphosphate:4-hydroxybenzoate nonaprenyltransferase
   4-hydroxybenzoate + all-trans-Nonaprenyl diphosphate; solanesyl diphosphate <=> Nonaprenyl-4-hydroxybenzoate + Diphosphate  (cytosol)
   Genes: YE150_RS07560

Genes: YE150_RS14340, YE150_RS07560, YE150_RS02355, WP_005156998.1, YE150_RS01170, WP_005176851.1, 1329366.3.2061.peg, WP_005156295.1, YE150_RS03290, YE150_RS03495, YE150_RS00240, WP_005163296.1, YE150_RS09715, YE150_RS09710, WP_005163297.1, WP_005163872.1, YE150_RS07275, WP_005181201.1

Subsystem: Terpenoid backbone biosynthesis